Pyruvate metabolism - Escherichia coli UM146
KEGG pathway elu00620
Organism: Escherichia coli UM146 (Prokaryotes > Bacteria > Enterobacteria > Escherichia)
Derived from the reference map by orthology, which does not show that the pathway is active here.
Class: Metabolism > Carbohydrate metabolism

Pyruvate oxidation, pyruvate => acetyl-CoA (module M00307, complete in this genome)
(1) Pyruvate + Thiamin diphosphate => 2-(alpha-Hydroxyethyl)thiamine diphosphate. Pyruvate + Thiamin diphosphate <=> 2-(alpha-Hydroxyethyl)thiamine diphosphate + CO2 (R00014, EC 1.2.4.1). Catalysed by pyruvate dehydrogenase E1 component: aceE (UM146_23375).
(2) 2-(alpha-Hydroxyethyl)thiamine diphosphate + Enzyme N6-(lipoyl)lysine <=> [Dihydrolipoyllysine-residue acetyltransferase] S-acetyldihydrolipoyllysine + Thiamin diphosphate (R03270, EC 1.2.4.1). Catalysed by pyruvate dehydrogenase E1 component: aceE.
(3) [Dihydrolipoyllysine-residue acetyltransferase] S-acetyldihydrolipoyllysine <=> Acetyl-CoA + Enzyme N6-(dihydrolipoyl)lysine. Acetyl-CoA + Enzyme N6-(dihydrolipoyl)lysine <=> CoA + [Dihydrolipoyllysine-residue acetyltransferase] S-acetyldihydrolipoyllysine (R02569, EC 2.3.1.12). Catalysed by pyruvate dehydrogenase E2 component (dihydrolipoyllysine-residue acetyltransferase): aceF (UM146_23380).
- Alternative to steps 1-3: Pyruvate => Acetyl-CoA. Pyruvate + CoA + NAD+ <=> Acetyl-CoA + CO2 + NADH + H+ (R00209, EC 1.2.1.104). Catalysed by pyruvate dehydrogenase E1 component: aceE; dihydrolipoyl dehydrogenase: UM146_20425, UM146_23385; pyruvate dehydrogenase E2 component (dihydrolipoyllysine-residue acetyltransferase): aceF. Alternatively: 2 Reduced ferredoxin + Acetyl-CoA + CO2 + 2 H+ <=> 2 Oxidized ferredoxin + Pyruvate + CoA (R01196, EC 1.2.7.1). Catalysed by pyruvate-ferredoxin/flavodoxin oxidoreductase: UM146_10030. Alternatively: Pyruvate + CoA + Oxidized flavodoxin <=> Acetyl-CoA + CO2 + Reduced flavodoxin (R10866, EC 1.2.8.1). Catalysed by pyruvate-ferredoxin/flavodoxin oxidoreductase: UM146_10030.
(4) Enzyme N6-(dihydrolipoyl)lysine <=> Enzyme N6-(lipoyl)lysine. Enzyme N6-(dihydrolipoyl)lysine + NAD+ <=> Enzyme N6-(lipoyl)lysine + NADH + H+ (R07618, EC 1.8.1.4). Catalysed by dihydrolipoyl dehydrogenase: UM146_20425, UM146_23385.

Phosphate acetyltransferase-acetate kinase pathway, acetyl-CoA => acetate (module M00579, complete in this genome)
(1) Acetyl-CoA <=> Acetyl phosphate. Acetyl-CoA + Orthophosphate <=> CoA + Acetyl phosphate (R00230, EC 2.3.1.8). Catalysed by phosphotransacetylase: eutD (UM146_04385); phosphate acetyltransferase: UM146_05325; putative phosphotransacetylase: UM146_22030.
(2) Acetyl phosphate <=> Acetate. ATP + Acetate <=> ADP + Acetyl phosphate (R00315, EC 2.7.2.1). Catalysed by acetate kinase: UM146_05330.

CAM (Crassulacean acid metabolism), dark (module M00168, complete in this genome)
(1) Phosphoenolpyruvate + CO2 => Oxaloacetate. Orthophosphate + Oxaloacetate <=> H2O + Phosphoenolpyruvate + CO2 (R00345, EC 4.1.1.31). Catalysed by phosphoenolpyruvate carboxylase: UM146_20035.
(2) Oxaloacetate <=> (S)-Malate. (S)-Malate + NAD+ <=> Oxaloacetate + NADH + H+ (R00342, EC 1.1.1.37). Catalysed by malate dehydrogenase: UM146_00230.

Further reactions
- (S)-Malate <=> Pyruvate + CO2. (S)-Malate + NADP+ <=> Pyruvate + CO2 + NADPH + H+ (R00216, EC 1.1.1.40). Catalysed by malate dehydrogenase (oxaloacetate-decarboxylating)(NADP+): UM146_04360.
- Pyruvate <=> Phosphoenolpyruvate. ATP + Pyruvate + H2O <=> AMP + Phosphoenolpyruvate + Orthophosphate (R00199, EC 2.7.9.2). Catalysed by pyruvate, water dikinase: UM146_08640.
- Phosphoenolpyruvate => Pyruvate. ATP + Pyruvate <=> ADP + Phosphoenolpyruvate (R00200, EC 2.7.1.40). Catalysed by pyruvate kinase: UM146_07880, UM146_08775.
- Acetyl phosphate => Acetate. Acetyl phosphate + H2O <=> Acetate + Orthophosphate (R00317, EC 3.6.1.7). Catalysed by acylphosphatase: UM146_12735.
- Acetyl-CoA + Formate <=> Pyruvate. Acetyl-CoA + Formate <=> CoA + Pyruvate (R00212, EC 2.3.1.54). Catalysed by formate C-acetyltransferase: UM146_00760, UM146_13035.
- Acetate <=> Acetyl adenylate. ATP + Acetate <=> Diphosphate + Acetyl adenylate (R00316, EC 6.2.1.1). Catalysed by acetyl-CoA synthetase: UM146_20540.
- Acetyl adenylate <=> Acetyl-CoA. Acetyl adenylate + CoA <=> AMP + Acetyl-CoA (R00236, EC 6.2.1.1). Catalysed by acetyl-CoA synthetase: UM146_20540.
- Acetyl-CoA => Acetoacetyl-CoA. 2 Acetyl-CoA <=> CoA + Acetoacetyl-CoA (R00238, EC 2.3.1.9). Catalysed by acetyl-CoA C-acetyltransferase: UM146_05680, UM146_02205.
- Acetyl-CoA => (S)-Malate. (S)-Malate + CoA <=> Acetyl-CoA + H2O + Glyoxylate (R00472, EC 2.3.3.9). Catalysed by malate synthase: UM146_20130, UM146_01520.
- (S)-Malate <=> Pyruvate. (S)-Malate + NAD+ <=> Pyruvate + CO2 + NADH + H+ (R00214, EC 1.1.1.38). Catalysed by malate dehydrogenase (oxaloacetate-decarboxylating): UM146_09635.
- Pyruvate => Acetate. Pyruvate + Ubiquinone + H2O <=> Acetate + Ubiquinol + CO2 (R03145, EC 1.2.5.1). Catalysed by pyruvate dehydrogenase (quinone): UM146_13295.
- Acetyl-CoA => Malonyl-CoA. ATP + Acetyl-CoA + HCO3- <=> ADP + Orthophosphate + Malonyl-CoA (R00742, EC 6.4.1.2). Catalysed by acetyl-CoA carboxylase, biotin carboxylase subunit: UM146_00130; acetyl-CoA carboxylase carboxyl transferase subunit alpha: UM146_23730; acetyl-CoA carboxylase carboxyl transferase subunit beta: UM146_05230; acetyl-CoA carboxylase biotin carboxyl carrier protein: UM146_00135.
- Acetyl-CoA <=> Acetate. Acetyl-CoA + Propanoate <=> Acetate + Propanoyl-CoA (R00928, EC 2.8.3.1). Catalysed by propionate CoA-transferase: UM146_20380, UM146_21290.
- Acetyl-CoA => alpha-Isopropylmalate. alpha-Isopropylmalate + CoA <=> Acetyl-CoA + 3-Methyl-2-oxobutanoic acid + H2O (R01213, EC 2.3.3.13). Catalysed by 2-isopropylmalate synthase: UM146_23165.
- Pyruvate <=> (R)-Lactate. (R)-Lactate + Quinone <=> Pyruvate + Hydroquinone (R11591, EC 1.1.5.12). Catalysed by D-lactate dehydrogenase (quinone): UM146_06120.
- (R)-Lactate <=> Pyruvate. (R)-Lactate + NAD+ <=> Pyruvate + NADH + H+ (R00704, EC 1.1.1.28). Catalysed by D-lactate dehydrogenase (quinone): UM146_06120; D-lactate dehydrogenase: UM146_10010.
- Oxaloacetate <=> Phosphoenolpyruvate. ATP + Oxaloacetate <=> ADP + Phosphoenolpyruvate + CO2 (R00341, EC 4.1.1.49). Catalysed by phosphoenolpyruvate carboxykinase (ATP): UM146_17070.
- Phosphoenolpyruvate => Pyruvate. Nucleoside triphosphate + Pyruvate <=> NDP + Phosphoenolpyruvate (R02320, EC 2.7.1.40). Catalysed by pyruvate kinase: UM146_07880, UM146_08775.
- (S)-Malate <=> Fumarate. (S)-Malate <=> Fumarate + H2O (R01082, EC 4.2.1.2). Catalysed by fumarate hydratase D: UM146_08780; fumarate hydratase, class I: UM146_09095, UM146_20845; fumarate hydratase, class II: fumC (UM146_09100); fumarate hydratase E: UM146_01875.
- Fumarate => Succinate. Quinone + Succinate <=> Hydroquinone + Fumarate (R02164, EC 1.3.5.1). Catalysed by succinate dehydrogenase flavoprotein subunit: UM146_21020; succinate dehydrogenase iron-sulfur subunit: UM146_21015; succinate dehydrogenase subunit C: UM146_21010; succinate dehydrogenase subunit D: UM146_21005.
- (S)-Malate <=> Oxaloacetate. (S)-Malate + FAD <=> Oxaloacetate + FADH2 (R01257, EC 1.1.5.4). Catalysed by malate dehydrogenase (quinone): UM146_05750.
- (S)-Lactate => Pyruvate. (S)-Lactate + 2 Ferricytochrome c <=> Pyruvate + 2 Ferrocytochrome c + 2 H+ (R00196, EC 1.1.2.3). Catalysed by L-lactate dehydrogenase (cytochrome): lldD (UM146_18190).
- (S)-Lactate <=> Pyruvate. (S)-Lactate + NAD+ <=> Pyruvate + NADH + H+ (R00703, EC 1.1.1.27). Catalysed by L-lactate dehydrogenase: UM146_20445.
- Ethanol <=> Acetaldehyde. Ethanol + NADP+ <=> Acetaldehyde + NADPH + H+ (R00746, EC 1.1.1.2). Catalysed by alcohol/geraniol dehydrogenase (NADP+): UM146_21605; alcohol dehydrogenase (NADP+): UM146_15655.
- Acetaldehyde <=> Acetyl-CoA. Acetaldehyde + CoA + NAD+ <=> Acetyl-CoA + NADH + H+ (R00228, EC 1.2.1.10). Catalysed by acetaldehyde dehydrogenase (acetylating): UM146_22060; aldehyde dehydrogenase: UM146_04400; acetaldehyde dehydrogenase / alcohol dehydrogenase: UM146_10870.
- Acetaldehyde <=> Acetate. Acetaldehyde + NADP+ + H2O <=> Acetate + NADPH + H+ (R00711, EC 1.2.1.-). Catalysed by aldehyde dehydrogenase: UM146_18100.
- Ethanol <=> Acetaldehyde. Ethanol + NAD+ <=> Acetaldehyde + NADH + H+ (R00754, EC 1.1.1.1). Catalysed by S-(hydroxymethyl)glutathione dehydrogenase / alcohol dehydrogenase: UM146_15565; alcohol dehydrogenase: UM146_04410; acetaldehyde dehydrogenase / alcohol dehydrogenase: UM146_10870; alcohol dehydrogenase, propanol-preferring: UM146_09640; alcohol dehydrogenase: UM146_18110.
- (R)-S-Lactoylglutathione => (R)-Lactate. (R)-S-Lactoylglutathione + H2O <=> Glutathione + (R)-Lactate (R01736, EC 3.1.2.6). Catalysed by hydroxyacylglutathione hydrolase: UM146_16265, UM146_12915.
- (R)-Lactaldehyde <=> Methylglyoxal. (R)-Lactaldehyde + NAD+ <=> Methylglyoxal + NADH + H+ (R02527, EC 1.1.1.79). Catalysed by glyoxylate/hydroxypyruvate reductase: UM146_12160.
- Methylglyoxal => Pyruvate. Methylglyoxal + NAD+ + H2O <=> Pyruvate + NADH + H+ (R00203, EC 1.2.1.22). Catalysed by lactaldehyde dehydrogenase / glycolaldehyde dehydrogenase: UM146_09930.
- (S)-Lactaldehyde => (S)-Lactate. (S)-Lactaldehyde + NAD+ + H2O <=> (S)-Lactate + NADH + H+ (R01446, EC 1.2.1.22). Catalysed by lactaldehyde dehydrogenase / glycolaldehyde dehydrogenase: UM146_09930.
- Methylglyoxal => (R)-Lactate. (R)-Lactate <=> Methylglyoxal + H2O (R09796, EC 4.2.1.130). Catalysed by D-lactate dehydratase / protein deglycase: UM146_07365.
- (R)-S-Lactoylglutathione <=> Methylglyoxal. (R)-S-Lactoylglutathione <=> Glutathione + Methylglyoxal (R02530, EC 4.4.1.5). Catalysed by lactoylglutathione lyase: UM146_08895.

Other genes on the map
- UM146_17935: 2-ketoaldonate reductase/glyoxylate reductase B [K00090; EC 1.1.1.79, 1.1.1.81, 1.1.1.215]

Compounds on the reference map, across all species
Pyruvate; Acetyl-CoA; Acetate; Oxaloacetate; Succinate; Formate; Thiamin diphosphate; Phosphoenolpyruvate; Malonyl-CoA; Acetaldehyde; Fumarate; (S)-Malate; (S)-Lactate; Acetyl phosphate; (R)-Lactate; Acetoacetyl-CoA; (S)-Lactaldehyde; Ethanol; Methylglyoxal; (R)-Lactaldehyde; (R)-2-Hydroxybutane-1,2,4-tricarboxylate; (R)-2-Ethylmalate; alpha-Isopropylmalate; Acetylenedicarboxylate; (R)-S-Lactoylglutathione; 2-Hydroxyethylenedicarboxylate; 2-(alpha-Hydroxyethyl)thiamine diphosphate; Acetyl adenylate; 2-Propylmalate; Enzyme N6-(lipoyl)lysine; Enzyme N6-(dihydrolipoyl)lysine; [Dihydrolipoyllysine-residue acetyltransferase] S-acetyldihydrolipoyllysine

Modules complete in this genome
- Phosphate acetyltransferase-acetate kinase pathway, acetyl-CoA => acetate (M00579)
- CAM (Crassulacean acid metabolism), dark (M00168)
- Pyruvate oxidation, pyruvate => acetyl-CoA (M00307)

Related pathways
- Glycolysis / Gluconeogenesis; Citrate cycle (TCA cycle); Fatty acid biosynthesis; Alanine, aspartate and glutamate metabolism; Glycine, serine and threonine metabolism; Valine, leucine and isoleucine biosynthesis; Lysine biosynthesis; Glyoxylate and dicarboxylate metabolism; Propanoate metabolism; Butanoate metabolism; Nicotinate and nicotinamide metabolism
